A KEGG organism pathway
Organism: Anseongella ginsenosidimutans (Prokaryotes > Bacteria > Bacteroidota > Anseongella) (part 2 of 2)
The steps and any description are KEGG's general ones. This genome's genes are matched to them by orthology.

[Further reactions]
L-Histidine => Hercynine. L-Histidine + 3 S-Adenosyl-L-methionine + H+ <=> Hercynine + 3 S-Adenosyl-L-homocysteine (R01169, EC 2.1.1.44). Catalysed by L-histidine Nalpha-methyltransferase: FRZ59_14650.
trans,trans-Farnesyl diphosphate <=> di-trans,poly-cis-Undecaprenyl diphosphate. trans,trans-Farnesyl diphosphate + 8 Isopentenyl diphosphate <=> di-trans,poly-cis-Undecaprenyl diphosphate + 8 Diphosphate (R06447, EC 2.5.1.31). Catalysed by undecaprenyl diphosphate synthase: FRZ59_00545.
trans,trans-Farnesyl diphosphate <=> all-trans-Octaprenyl diphosphate. trans,trans-Farnesyl diphosphate + 5 Isopentenyl diphosphate <=> all-trans-Octaprenyl diphosphate + 5 Diphosphate (R09248, EC 2.5.1.90). Catalysed by octaprenyl-diphosphate synthase: FRZ59_00200.
Acetyl-CoA <=> Malonyl-CoA. ATP + Acetyl-CoA + HCO3- <=> ADP + Orthophosphate + Malonyl-CoA (R00742, EC 6.4.1.2). Catalysed by acetyl-CoA carboxylase, biotin carboxylase subunit: accC (FRZ59_07375); acetyl-CoA carboxylase carboxyl transferase subunit alpha: FRZ59_09115; acetyl-CoA carboxylase carboxyl transferase subunit beta: FRZ59_13145; acetyl-CoA carboxylase biotin carboxyl carrier protein: accB (FRZ59_07380).
Acetate <=> Acetyl-CoA. ATP + Acetate + CoA <=> AMP + Diphosphate + Acetyl-CoA (R00235, EC 6.2.1.1). Catalysed by acetyl-CoA synthetase: acs (FRZ59_09365).
Propanoyl-CoA + Acetyl-CoA <=> 2-Methylacetoacetyl-CoA. Propanoyl-CoA + Acetyl-CoA <=> CoA + 2-Methylacetoacetyl-CoA (R00927, EC 2.3.1.16). Catalysed by acetyl-CoA acyltransferase: FRZ59_07870.
Malonyl-CoA <=> Dodecanoyl-[acyl-carrier protein]. Malonyl-CoA + Acetyl-CoA <=> Dodecanoyl-[acyl-carrier protein] (R11671). Catalysed by 3-oxoacyl-[acyl-carrier protein] reductase: FRZ59_10790, FRZ59_15120, fabG (FRZ59_17505); enoyl-[acyl-carrier protein] reductase I: FRZ59_17905.
L-Aspartate <=> Oxaloacetate. L-Aspartate + 2-Oxoglutarate <=> Oxaloacetate + L-Glutamate (R00355, EC 2.6.1.1). Catalysed by aspartate aminotransferase: FRZ59_09290, FRZ59_10780.
Pyruvate <=> Phosphoenolpyruvate. ATP + Pyruvate <=> ADP + Phosphoenolpyruvate (R00200, EC 2.7.1.40). Catalysed by pyruvate kinase: pyk (FRZ59_06585).
Pyruvate <=> Acetyl-CoA. Pyruvate + CoA + NAD+ <=> Acetyl-CoA + CO2 + NADH + H+ (R00209, EC 1.2.1.104). Catalysed by pyruvate dehydrogenase E1 component subunit alpha: pdhA (FRZ59_03690); pyruvate dehydrogenase E1 component subunit beta: FRZ59_06535; dihydrolipoyl dehydrogenase: lpdA; pyruvate dehydrogenase E2 component (dihydrolipoyllysine-residue acetyltransferase): FRZ59_03685.
4-Coumarate <=> 4-Hydroxystyrene. 4-Coumarate <=> 4-Hydroxystyrene + CO2 (R02952, EC 4.1.1.102). Catalysed by flavin prenyltransferase: FRZ59_15765.
L-Tyrosine <=> 3-(4-Hydroxyphenyl)pyruvate. L-Tyrosine + 2-Oxoglutarate <=> 3-(4-Hydroxyphenyl)pyruvate + L-Glutamate (R00734, EC 2.6.1.1, 2.6.1.9). Catalysed by aspartate aminotransferase: FRZ59_09290, FRZ59_10780; histidinol-phosphate aminotransferase: hisC.
Dimethylallyl diphosphate <=> tRNA containing 6-isopentenyladenosine. Dimethylallyl diphosphate + tRNA adenine <=> Diphosphate + tRNA containing 6-isopentenyladenosine (R01122, EC 2.5.1.75). Catalysed by tRNA dimethylallyltransferase: miaA (FRZ59_08320), miaA (FRZ59_12775).
Chorismate <=> 3-[(1-Carboxyvinyl)oxy]benzoate. Chorismate <=> 3-[(1-Carboxyvinyl)oxy]benzoate + H2O (R10666, EC 4.2.1.151). Catalysed by chorismate dehydratase: FRZ59_13265.
3-[(1-Carboxyvinyl)oxy]benzoate <=> 6-Amino-6-deoxyfutalosine. S-Adenosyl-L-methionine + 3-[(1-Carboxyvinyl)oxy]benzoate + H2O <=> 6-Amino-6-deoxyfutalosine + L-Methionine + HCO3- (R10667, EC 2.5.1.120). Catalysed by aminodeoxyfutalosine synthase: mqnE (FRZ59_13255).
Dehypoxanthine futalosine <=> Cyclic dehypoxanthine futalosine. Dehypoxanthine futalosine + S-Adenosyl-L-methionine <=> Cyclic dehypoxanthine futalosine + 5'-Deoxyadenosine + L-Methionine (R08588, EC 1.21.98.1). Catalysed by cyclic dehypoxanthinyl futalosine synthase: FRZ59_16145.
Cyclic dehypoxanthine futalosine <=> 1,4-Dihydroxy-6-naphthoate. Cyclic dehypoxanthine futalosine <=> 1,4-Dihydroxy-6-naphthoate + Glycerone (R08589, EC 4.1.99.29). Catalysed by 5,8-dihydroxy-2-naphthoate synthase: FRZ59_03590.
Menaquinone <=> Menaquinol. Menaquinone + H+ + NADH <=> Menaquinol + NAD+ (R02964, EC 1.6.5.2). Catalysed by NAD(P)H dehydrogenase (quinone): FRZ59_07770.
6-Amino-6-deoxyfutalosine <=> Futalosine. 6-Amino-6-deoxyfutalosine + H2O <=> Futalosine + Ammonia (R10695, EC 3.5.4.40). Catalysed by aminodeoxyfutalosine deaminase: FRZ59_00835.
Futalosine <=> Dehypoxanthine futalosine. Futalosine + H2O <=> Dehypoxanthine futalosine + Hypoxanthine (R08587, EC 3.2.2.26). Catalysed by futalosine hydrolase: mqnB (FRZ59_03595).
Phylloquinol <=> Phylloquinone. Phylloquinone + NADH + H+ <=> Phylloquinol + NAD+ (R03816, EC 1.6.5.2). Catalysed by NAD(P)H dehydrogenase (quinone): FRZ59_07770.
L-Valine <=> 3-Methyl-2-oxobutanoic acid. L-Valine + H2O + NAD+ <=> 3-Methyl-2-oxobutanoic acid + Ammonia + NADH + H+ (R01434, EC 1.4.1.9). Catalysed by leucine dehydrogenase: FRZ59_13090.
L-Isoleucine <=> (S)-3-Methyl-2-oxopentanoic acid. L-Isoleucine + NAD+ + H2O <=> (S)-3-Methyl-2-oxopentanoic acid + Ammonia + NADH + H+ (R02196, EC 1.4.1.9). Catalysed by leucine dehydrogenase: FRZ59_13090.
2-Oxoglutarate <=> Succinyl-CoA. 2-Oxoglutarate + CoA + NAD+ <=> Succinyl-CoA + CO2 + NADH + H+ (R08549, EC 1.2.1.105). Catalysed by 2-oxoglutarate dehydrogenase E1 component: FRZ59_07925; dihydrolipoyl dehydrogenase: lpdA; 2-oxoglutarate dehydrogenase E2 component (dihydrolipoamide succinyltransferase): odhB (FRZ59_07930), FRZ59_15960.
L-Glutamate <=> 2-Oxoglutarate. 2 L-Glutamate + NADP+ <=> L-Glutamine + 2-Oxoglutarate + NADPH + H+ (R00114, EC 1.4.1.13). Catalysed by glutamate synthase (NADPH) small chain: FRZ59_01915.
L-Glutamate <=> L-Glutamyl 5-phosphate. ATP + L-Glutamate <=> ADP + L-Glutamyl 5-phosphate (R00239, EC 2.7.2.11). Catalysed by glutamate 5-kinase: proB (FRZ59_14285).
N-Acetyl-L-glutamate <=> N-Acetyl-L-glutamate 5-phosphate. ATP + N-Acetyl-L-glutamate <=> ADP + N-Acetyl-L-glutamate 5-phosphate (R02649, EC 2.7.2.8). Catalysed by acetylglutamate kinase: argB (FRZ59_04950).
Uroporphyrinogen I <=> Coproporphyrinogen I. Uroporphyrinogen I <=> Coproporphyrinogen I + 4 CO2 (R04972, EC 4.1.1.37). Catalysed by uroporphyrinogen decarboxylase: FRZ59_16875.
Coproporphyrinogen III <=> Coproporphyrin III. Coproporphyrinogen III + 3 Oxygen <=> Coproporphyrin III + 3 Hydrogen peroxide (R04178, EC 1.3.3.15). Catalysed by protoporphyrinogen/coproporphyrinogen III oxidase: hemG.
Protoporphyrin <=> Magnesium protoporphyrin. ATP + Protoporphyrin + Magnesium cation + H2O <=> ADP + Orthophosphate + Magnesium protoporphyrin + 2 H+ (R03877, EC 6.6.1.1). Catalysed by magnesium chelatase subunit I: FRZ59_02190.
Heme <=> Heme O. Heme + H2O + trans,trans-Farnesyl diphosphate <=> Heme O + Diphosphate (R07411, EC 2.5.1.141). Catalysed by heme o synthase: cyoE (FRZ59_02275).
Heme O <=> Heme A. Heme O + H2O + 2 Acceptor <=> Heme A + 2 Reduced acceptor (R07412, EC 1.17.99.9). Catalysed by heme a synthase: FRZ59_02280.
3-Phospho-D-glycerate <=> 3-Phospho-D-glyceroyl phosphate. ATP + 3-Phospho-D-glycerate <=> ADP + 3-Phospho-D-glyceroyl phosphate (R01512, EC 2.7.2.3). Catalysed by phosphoglycerate kinase: FRZ59_11075.
3-Phospho-D-glycerate <=> 3-Phosphonooxypyruvate. 3-Phospho-D-glycerate + NAD+ <=> 3-Phosphonooxypyruvate + NADH + H+ (R01513, EC 1.1.1.95). Catalysed by D-3-phosphoglycerate dehydrogenase / 2-oxoglutarate reductase: FRZ59_02510, FRZ59_07415, FRZ59_14920, FRZ59_16360.
L-Serine <=> Pyruvate. L-Serine <=> Pyruvate + Ammonia (R00220, EC 4.3.1.19). Catalysed by threonine dehydratase: ilvA (FRZ59_12985).
O-Phospho-L-serine <=> 3-Phosphonooxypyruvate. O-Phospho-L-serine + 2-Oxoglutarate <=> 3-Phosphonooxypyruvate + L-Glutamate (R04173, EC 2.6.1.52). Catalysed by phosphoserine aminotransferase: serC (FRZ59_14925).
L-Serine <=> L-Cysteine. L-Serine + Hydrogen sulfide <=> L-Cysteine + H2O (R00891, EC 4.2.1.22). Catalysed by cystathionine beta-synthase: FRZ59_11415.
L-Serine <=> L-Cystathionine. L-Serine + L-Homocysteine <=> L-Cystathionine + H2O (R01290, EC 4.2.1.22). Catalysed by cystathionine beta-synthase: FRZ59_11415.
L-Cystathionine <=> L-Cysteine. L-Cystathionine + H2O <=> L-Cysteine + Ammonia + 2-Oxobutanoate (R01001, EC 4.4.1.1). Catalysed by cystathionine gamma-lyase: FRZ59_14695.
L-Homocysteine <=> L-Methionine. 5-Methyltetrahydrofolate + L-Homocysteine <=> Tetrahydrofolate + L-Methionine (R00946, EC 2.1.1.13). Catalysed by 5-methyltetrahydrofolate--homocysteine methyltransferase: metH (FRZ59_07655).
2-(2'-Methylthio)ethylmalic acid <=> 3-(2'-Methylthio)ethylmalic acid (R08620, EC 4.2.1.170). Catalysed by 3-isopropylmalate/(R)-2-methylmalate dehydratase large subunit: leuC.
2-Oxo-5-methylthiopentanoic acid <=> Homomethionine. 2-Oxo-5-methylthiopentanoic acid + L-Amino acid <=> Homomethionine + 2-Oxo acid (R08622, EC 2.6.1.-). Catalysed by branched-chain amino acid aminotransferase: FRZ59_02435.
L-Homocysteine <=> L-Methionine. 5-Methyltetrahydropteroyltri-L-glutamate + L-Homocysteine <=> Tetrahydropteroyltri-L-glutamate + L-Methionine (R04405, EC 2.1.1.14). Catalysed by 5-methyltetrahydropteroyltriglutamate--homocysteine methyltransferase: metE (FRZ59_13915).
D-Glycerate <=> 2-Phospho-D-glycerate. D-Glycerate + ATP <=> 2-Phospho-D-glycerate + ADP (R08572, EC 2.7.1.165). Catalysed by glycerate 2-kinase: FRZ59_05355.
2-Phospho-D-glycerate <=> Phosphoenolpyruvate. 2-Phospho-D-glycerate <=> Phosphoenolpyruvate + H2O (R00658, EC 4.2.1.11). Catalysed by enolase 1/2/3: FRZ59_17445.
2-Phospho-D-glycerate <=> 3-Phospho-D-glycerate (R01518, EC 5.4.2.12). Catalysed by 2,3-bisphosphoglycerate-independent phosphoglycerate mutase: FRZ59_13675.
Ammonia <=> L-Glutamine. L-Glutamine + H2O <=> L-Glutamate + Ammonia (R00256, EC 3.5.1.2, 6.3.5.5). Catalysed by carbamoyl-phosphate synthase large subunit: carB; carbamoyl-phosphate synthase small subunit: carA; phosphoribosylformylglycinamidine synthase subunit PurQ / glutaminase: purQ (FRZ59_06955).
L-Proline <=> (S)-1-Pyrroline-5-carboxylate. L-Proline + Quinone <=> (S)-1-Pyrroline-5-carboxylate + Hydroquinone (R01253, EC 1.5.5.2). Catalysed by proline dehydrogenase: FRZ59_10090.
ATP + Glycerol <=> ADP + sn-Glycerol 3-phosphate (R00847, EC 2.7.1.30). Catalysed by glycerol kinase: glpK (FRZ59_13170).
Phosphatidylserine <=> Phosphatidylethanolamine. Phosphatidylserine <=> Phosphatidylethanolamine + CO2 (R02055, EC 4.1.1.65). Catalysed by phosphatidylserine decarboxylase: FRZ59_03885.
Phosphatidate <=> CDP-diacylglycerol. CTP + Phosphatidate <=> Diphosphate + CDP-diacylglycerol (R01799, EC 2.7.7.41). Catalysed by phosphatidate cytidylyltransferase: FRZ59_03890.
Phosphatidate <=> 1-Acyl-sn-glycerol 3-phosphate. Phosphatidate + CoA <=> 1-Acyl-sn-glycerol 3-phosphate + Acyl-CoA (R02241, EC 2.3.1.51). Catalysed by 1-acyl-sn-glycerol-3-phosphate acyltransferase: FRZ59_03490, FRZ59_10665.
Phosphatidylcholine <=> 1,2-Diacyl-sn-glycerol. Phosphatidylcholine + H2O <=> 1,2-Diacyl-sn-glycerol + Choline phosphate (R01312, EC 3.1.4.3). Catalysed by phospholipase C: FRZ59_04295, FRZ59_12455, FRZ59_16345.
Phosphatidylethanolamine <=> 1,2-Diacyl-sn-glycerol. Phosphatidylethanolamine + H2O <=> 1,2-Diacyl-sn-glycerol + Ethanolamine phosphate (R02052, EC 3.1.4.3). Catalysed by phospholipase C: FRZ59_04295, FRZ59_12455, FRZ59_16345.
ADP <=> ATP. ATP + NDP <=> ADP + Nucleoside triphosphate (R00331, EC 2.7.4.6). Catalysed by nucleoside-diphosphate kinase: FRZ59_18270.
L-Glutamate 5-semialdehyde <=> L-Glutamyl 5-phosphate. L-Glutamate 5-semialdehyde + Orthophosphate + NADP+ <=> L-Glutamyl 5-phosphate + NADPH + H+ (R03313, EC 1.2.1.41). Catalysed by glutamate-5-semialdehyde dehydrogenase: FRZ59_14280.
N-Acetyl-L-glutamate 5-semialdehyde <=> N-Acetyl-L-glutamate 5-phosphate. N-Acetyl-L-glutamate 5-semialdehyde + Orthophosphate + NADP+ <=> N-Acetyl-L-glutamate 5-phosphate + NADPH + H+ (R03443, EC 1.2.1.38). Catalysed by N-acetyl-gamma-glutamyl-phosphate reductase: FRZ59_04970.
sn-Glycerol 3-phosphate <=> Glycerone phosphate. sn-Glycerol 3-phosphate + NAD+ <=> Glycerone phosphate + NADH + H+ (R00842, EC 1.1.1.94). Catalysed by glycerol-3-phosphate dehydrogenase (NAD(P)+): FRZ59_10075, FRZ59_13685.
sn-Glycerol 3-phosphate <=> Glycerone phosphate. sn-Glycerol 3-phosphate + NADP+ <=> Glycerone phosphate + NADPH + H+ (R00844, EC 1.1.1.94). Catalysed by glycerol-3-phosphate dehydrogenase (NAD(P)+): FRZ59_10075, FRZ59_13685.
sn-Glycerol 3-phosphate <=> Glycerone phosphate. sn-Glycerol 3-phosphate + FAD <=> Glycerone phosphate + FADH2 (R00848, EC 1.1.5.3). Catalysed by glycerol-3-phosphate dehydrogenase: FRZ59_04075.
sn-Glycerol 3-phosphate <=> 1-Acyl-sn-glycerol 3-phosphate. Acyl phosphate + sn-Glycerol 3-phosphate <=> 1-Acyl-sn-glycerol 3-phosphate + Orthophosphate (R12241, EC 2.3.1.275). Catalysed by acyl phosphate:glycerol-3-phosphate acyltransferase: plsY (FRZ59_13665).
D-Ribulose 5-phosphate <=> D-Xylulose 5-phosphate (R01529, EC 5.1.3.1). Catalysed by ribulose-phosphate 3-epimerase: FRZ59_14930.
2-Polyprenyl-6-methoxy-1,4-benzoquinone <=> 2-Polyprenyl-3-methyl-6-methoxy-1,4-benzoquinone. 2-Polyprenyl-6-methoxy-1,4-benzoquinone + S-Adenosyl-L-methionine <=> 2-Polyprenyl-3-methyl-6-methoxy-1,4-benzoquinone + S-Adenosyl-L-homocysteine (R08774). Catalysed by demethylmenaquinone methyltransferase / 2-methoxy-6-polyprenyl-1,4-benzoquinol methylase: ubiE.
D-Fructose 6-phosphate <=> D-Fructose 1,6-bisphosphate. ATP + D-Fructose 6-phosphate <=> ADP + D-Fructose 1,6-bisphosphate (R00756, EC 2.7.1.11). Catalysed by 6-phosphofructokinase 1: pfkA (FRZ59_00335), pfkA (FRZ59_06695).
D-Fructose 1,6-bisphosphate <=> Glycerone phosphate + D-Glyceraldehyde 3-phosphate (R01068, EC 4.1.2.13). Catalysed by fructose-bisphosphate aldolase, class II: fbaA (FRZ59_13140); fructose-bisphosphate aldolase, class I: FRZ59_13150.
D-Glyceraldehyde 3-phosphate <=> Glycerone phosphate (R01015, EC 5.3.1.1). Catalysed by triosephosphate isomerase (TIM): FRZ59_10375.
D-Glyceraldehyde 3-phosphate <=> 3-Phospho-D-glyceroyl phosphate. D-Glyceraldehyde 3-phosphate + Orthophosphate + NAD+ <=> 3-Phospho-D-glyceroyl phosphate + NADH + H+ (R01061, EC 1.2.1.12). Catalysed by glyceraldehyde 3-phosphate dehydrogenase (phosphorylating): gap (FRZ59_00340), gap (FRZ59_11070).
D-Glyceraldehyde 3-phosphate + D-Fructose 6-phosphate <=> D-Erythrose 4-phosphate + D-Xylulose 5-phosphate. D-Fructose 6-phosphate + D-Glyceraldehyde 3-phosphate <=> D-Erythrose 4-phosphate + D-Xylulose 5-phosphate (R01067, EC 2.2.1.1). Catalysed by transketolase: FRZ59_00705, FRZ59_00710.
D-Glyceraldehyde 3-phosphate + Sedoheptulose 7-phosphate <=> D-Xylulose 5-phosphate + D-Ribose 5-phosphate. Sedoheptulose 7-phosphate + D-Glyceraldehyde 3-phosphate <=> D-Ribose 5-phosphate + D-Xylulose 5-phosphate (R01641, EC 2.2.1.1). Catalysed by transketolase: FRZ59_00705, FRZ59_00710.
D-Ribose 5-phosphate <=> 5-Phospho-alpha-D-ribose 1-diphosphate. ATP + D-Ribose 5-phosphate <=> AMP + 5-Phospho-alpha-D-ribose 1-diphosphate (R01049, EC 2.7.6.1). Catalysed by ribose-phosphate pyrophosphokinase: FRZ59_09130.
D-Ribose 5-phosphate <=> D-Ribulose 5-phosphate (R01056, EC 5.3.1.6). Catalysed by ribose 5-phosphate isomerase B: rpiB (FRZ59_07365).
D-Glyceraldehyde 3-phosphate + Sedoheptulose 7-phosphate <=> D-Erythrose 4-phosphate + D-Fructose 6-phosphate. Sedoheptulose 7-phosphate + D-Glyceraldehyde 3-phosphate <=> D-Erythrose 4-phosphate + D-Fructose 6-phosphate (R08575, EC 2.2.1.2). Catalysed by transaldolase: fsa (FRZ59_16000).
D-Fructose 6-phosphate <=> D-Fructose 1,6-bisphosphate. D-Fructose 1,6-bisphosphate + H2O <=> D-Fructose 6-phosphate + Orthophosphate (R00762, EC 3.1.3.11). Catalysed by fructose-1,6-bisphosphatase I: FRZ59_15815.
2-Oxoadipate <=> Glutaryl-CoA. 2-Oxoadipate + CoA + NAD+ <=> Glutaryl-CoA + CO2 + NADH + H+ (R01933, EC 1.2.1.-). Catalysed by dihydrolipoyl dehydrogenase: lpdA; 2-oxoglutarate dehydrogenase E2 component (dihydrolipoamide succinyltransferase): odhB, FRZ59_15960.
Glutaryl-CoA <=> Crotonoyl-CoA. Glutaryl-CoA + Electron-transferring flavoprotein <=> Crotonoyl-CoA + Reduced electron-transferring flavoprotein + CO2 (R02488, EC 1.3.8.6). Catalysed by glutaryl-CoA dehydrogenase: FRZ59_13480.
Indole <=> L-Tryptophan. L-Serine + Indole <=> L-Tryptophan + H2O (R00674, EC 4.2.1.20). Catalysed by tryptophan synthase alpha chain: FRZ59_13285; tryptophan synthase beta chain: trpB.
L-Arginine <=> Urea + L-Ornithine. L-Arginine + H2O <=> L-Ornithine + Urea (R00551, EC 3.5.3.1). Catalysed by arginase: rocF (FRZ59_11775).
L-Arginine <=> Agmatine. L-Arginine <=> Agmatine + CO2 (R00566, EC 4.1.1.19). Catalysed by arginine decarboxylase: FRZ59_11770.
Agmatine <=> Putrescine. Agmatine + H2O <=> Putrescine + Urea (R01157, EC 3.5.3.11). Catalysed by agmatinase: speB (FRZ59_14400).
N1-(3-Aminopropyl)agmatine <=> Spermidine. N1-(3-Aminopropyl)agmatine + H2O <=> Spermidine + Urea (R10347, EC 3.5.3.24). Catalysed by N1-aminopropylagmatine ureohydrolase: speB.
Propanoyl-CoA <=> (S)-Methylmalonyl-CoA. ATP + Propanoyl-CoA + HCO3- <=> ADP + Orthophosphate + (S)-Methylmalonyl-CoA (R01859, EC 6.4.1.3). Catalysed by propionyl-CoA carboxylase beta subunit: FRZ59_09855.
Prephenate <=> 3-(4-Hydroxyphenyl)pyruvate. Prephenate + NAD+ <=> 3-(4-Hydroxyphenyl)pyruvate + CO2 + NADH + H+ (R01728, EC 1.3.1.12). Catalysed by prephenate dehydrogenase: FRZ59_02915.
Isocitrate <=> Oxalosuccinate. Isocitrate + NADP+ <=> Oxalosuccinate + NADPH + H+ (R01899, EC 1.1.1.42). Catalysed by isocitrate dehydrogenase: FRZ59_17415.
Oxalosuccinate <=> 2-Oxoglutarate. Oxalosuccinate <=> 2-Oxoglutarate + CO2 (R00268, EC 1.1.1.42). Catalysed by isocitrate dehydrogenase: FRZ59_17415.
(S)-Malate <=> Fumarate. (S)-Malate <=> Fumarate + H2O (R01082, EC 4.2.1.2). Catalysed by fumarate hydratase, class II: fumC (FRZ59_05135).
alpha-D-Glucose 6-phosphate <=> beta-D-Glucose 6-phosphate (R02739, EC 5.3.1.9). Catalysed by glucose/mannose-6-phosphate isomerase: FRZ59_07000.
D-Glucono-1,5-lactone 6-phosphate <=> 6-Phospho-D-gluconate. D-Glucono-1,5-lactone 6-phosphate + H2O <=> 6-Phospho-D-gluconate (R02035, EC 3.1.1.31). Catalysed by 6-phosphogluconolactonase: FRZ59_12870.
alpha-D-Glucose 6-phosphate <=> beta-D-Fructose 6-phosphate (R02740, EC 5.3.1.9). Catalysed by glucose/mannose-6-phosphate isomerase: FRZ59_07000.
alpha-D-Glucose 6-phosphate <=> D-Fructose 6-phosphate (R13199, EC 5.3.1.9). Catalysed by glucose/mannose-6-phosphate isomerase: FRZ59_07000.
D-Glucose 6-phosphate <=> D-Glucose. ATP + D-Glucose <=> ADP + D-Glucose 6-phosphate (R00299, EC 2.7.1.2). Catalysed by glucokinase: FRZ59_12785.
D-Glucose <=> D-Glucono-1,5-lactone. D-Glucose + Ubiquinone <=> D-Glucono-1,5-lactone + Ubiquinol (R06620, EC 1.1.5.2). Catalysed by quinoprotein glucose dehydrogenase: FRZ59_02600, FRZ59_11230.
D-Glucose 6-phosphate <=> D-Fructose 6-phosphate (R00771, EC 5.3.1.9). Catalysed by glucose/mannose-6-phosphate isomerase: FRZ59_07000.
1D-myo-Inositol 3-phosphate <=> myo-Inositol. 1D-myo-Inositol 3-phosphate + H2O <=> myo-Inositol + Orthophosphate (R01187, EC 3.1.3.25). Catalysed by myo-inositol-1(or 4)-monophosphatase: FRZ59_15755.
myo-Inositol <=> 2,4,6/3,5-Pentahydroxycyclohexanone. myo-Inositol + NAD+ <=> 2,4,6/3,5-Pentahydroxycyclohexanone + NADH + H+ (R01183, EC 1.1.1.18). Catalysed by myo-inositol 2-dehydrogenase / D-chiro-inositol 1-dehydrogenase: FRZ59_01045, FRZ59_05635, FRZ59_14195.
Starch <=> Maltose + Dextrin. Starch <=> Dextrin + Maltose (R02112, EC 3.2.1.1). Catalysed by maltose alpha-D-glucosyltransferase / alpha-amylase: treS (FRZ59_12570), FRZ59_17260.
Maltodextrin <=> Maltose. Maltodextrin + H2O <=> Maltose (R11262, EC 3.2.1.1). Catalysed by maltose alpha-D-glucosyltransferase / alpha-amylase: treS, FRZ59_17260.
O-Succinyl-L-homoserine <=> Succinate + L-Cystathionine. O-Succinyl-L-homoserine + L-Cysteine <=> L-Cystathionine + Succinate (R03260, EC 2.5.1.48). Catalysed by cystathionine gamma-synthase: FRZ59_13910.
Succinate <=> Succinyl-CoA. ATP + Succinate + CoA <=> ADP + Orthophosphate + Succinyl-CoA (R00405, EC 6.2.1.5). Catalysed by succinyl-CoA synthetase alpha subunit: sucD (FRZ59_17510); succinyl-CoA synthetase beta subunit: sucC (FRZ59_13300).
Succinate <=> Fumarate. Quinone + Succinate <=> Hydroquinone + Fumarate (R02164, EC 1.3.5.1). Catalysed by succinate dehydrogenase flavoprotein subunit: FRZ59_03545; succinate dehydrogenase iron-sulfur subunit: FRZ59_03540; succinate dehydrogenase cytochrome b subunit: FRZ59_03550.
L-Threonine <=> 2-Oxobutanoate. L-Threonine <=> 2-Oxobutanoate + Ammonia (R00996, EC 4.3.1.19). Catalysed by threonine dehydratase: ilvA.
Penicillin <=> 6-Aminopenicillanate. Penicillin + H2O <=> Carboxylate + 6-Aminopenicillanate (R02170, EC 3.5.1.11). Catalysed by penicillin G amidase: FRZ59_00355.
Penicillin <=> Penicilloic acid. Penicillin + H2O <=> Penicilloic acid (R06363, EC 3.5.2.6). Catalysed by beta-lactamase class A: FRZ59_06745, bla (FRZ59_15380).
Fe-coproporphyrin III <=> Coproporphyrin III. Fe-coproporphyrin III + 2 H+ <=> Coproporphyrin III + Fe2+ (R11329, EC 4.99.1.9). Catalysed by protoporphyrin/coproporphyrin ferrochelatase: FRZ59_18220.
Aminofructose 6-phosphate <=> Iminoerythrose 4-phosphate. Aminofructose 6-phosphate + D-Ribose 5-phosphate <=> Iminoerythrose 4-phosphate + Sedoheptulose 7-phosphate (R06590, EC 2.2.1.1). Catalysed by transketolase: FRZ59_00705, FRZ59_00710.
AMP <=> ADP. ATP + AMP <=> 2 ADP (R00127, EC 2.7.4.3). Catalysed by adenylate kinase: FRZ59_16470.
IMP <=> 1-(5'-Phosphoribosyl)-5-formamido-4-imidazolecarboxamide. IMP + H2O <=> 1-(5'-Phosphoribosyl)-5-formamido-4-imidazolecarboxamide (R01127, EC 3.5.4.10). Catalysed by phosphoribosylaminoimidazolecarboxamide formyltransferase / IMP cyclohydrolase: purH (FRZ59_00965).
IMP <=> Xanthosine 5'-phosphate. IMP + NAD+ + H2O <=> Xanthosine 5'-phosphate + NADH + H+ (R01130, EC 1.1.1.205). Catalysed by IMP dehydrogenase: guaB (FRZ59_13790).
Xanthosine 5'-phosphate <=> Xanthosine. Xanthosine 5'-phosphate + H2O <=> Xanthosine + Orthophosphate (R02719, EC 3.1.3.5). Catalysed by 5'/3'-nucleotidase: surE (FRZ59_09390).
L-Asparagine <=> L-Aspartate. L-Asparagine + H2O <=> L-Aspartate + Ammonia (R00485, EC 3.5.1.1). Catalysed by L-asparaginase: FRZ59_18250.
Sulfate <=> Adenylyl sulfate. ATP + Sulfate <=> Diphosphate + Adenylyl sulfate (R00529, EC 2.7.7.4). Catalysed by sulfate adenylyltransferase subunit 2: cysD (FRZ59_07335).
L-Asparagine <=> L-Aspartate. ATP + L-Aspartate + L-Glutamine + H2O <=> AMP + Diphosphate + L-Asparagine + L-Glutamate (R00578, EC 6.3.5.4). Catalysed by asparagine synthase (glutamine-hydrolysing): asnB (FRZ59_01310).
N-Acetylornithine <=> L-Ornithine. N-Acetylornithine + H2O <=> Acetate + L-Ornithine (R00669, EC 3.5.1.16). Catalysed by acetylornithine deacetylase: FRZ59_04945.
5-Phosphoribosylamine <=> 5-Phospho-alpha-D-ribose 1-diphosphate. 5-Phosphoribosylamine + Diphosphate + L-Glutamate <=> L-Glutamine + 5-Phospho-alpha-D-ribose 1-diphosphate + H2O (R01072, EC 2.4.2.14). Catalysed by amidophosphoribosyltransferase: FRZ59_11115.
L-Leucine <=> 4-Methyl-2-oxopentanoate. L-Leucine + H2O + NAD+ <=> 4-Methyl-2-oxopentanoate + Ammonia + NADH + H+ (R01088, EC 1.4.1.9). Catalysed by leucine dehydrogenase: FRZ59_13090.
L-Leucine <=> 4-Methyl-2-oxopentanoate. L-Leucine + 2-Oxoglutarate <=> 4-Methyl-2-oxopentanoate + L-Glutamate (R01090, EC 2.6.1.42). Catalysed by branched-chain amino acid aminotransferase: FRZ59_02435.
alpha-D-Glucose <=> beta-D-Glucose (R01602, EC 5.1.3.3). Catalysed by aldose 1-epimerase: FRZ59_05230, FRZ59_09685.
beta-D-Glucose <=> beta-D-Glucose 6-phosphate. ATP + beta-D-Glucose <=> ADP + beta-D-Glucose 6-phosphate (R01600, EC 2.7.1.2). Catalysed by glucokinase: FRZ59_12785.
alpha-D-Glucose <=> alpha-D-Glucose 6-phosphate. ATP + alpha-D-Glucose <=> ADP + alpha-D-Glucose 6-phosphate (R01786, EC 2.7.1.2). Catalysed by glucokinase: FRZ59_12785.
N-Acetylornithine <=> N-Acetyl-L-glutamate 5-semialdehyde. N-Acetylornithine + 2-Oxoglutarate <=> N-Acetyl-L-glutamate 5-semialdehyde + L-Glutamate (R02283, EC 2.6.1.11). Catalysed by acetylornithine/N-succinyldiaminopimelate aminotransferase: FRZ59_04960.
(S)-3-Hydroxybutanoyl-CoA <=> Crotonoyl-CoA. (S)-3-Hydroxybutanoyl-CoA <=> Crotonoyl-CoA + H2O (R03026, EC 4.2.1.150). Catalysed by short-chain-enoyl-CoA hydratase: FRZ59_05215.
5-Phosphoribosylamine <=> 5'-Phosphoribosylglycinamide. ATP + 5-Phosphoribosylamine + Glycine <=> ADP + Orthophosphate + 5'-Phosphoribosylglycinamide (R04144, EC 6.3.4.13). Catalysed by phosphoribosylamine---glycine ligase: purD (FRZ59_02570).
5'-Phosphoribosylglycinamide <=> 5'-Phosphoribosyl-N-formylglycinamide. 10-Formyltetrahydrofolate + 5'-Phosphoribosylglycinamide <=> Tetrahydrofolate + 5'-Phosphoribosyl-N-formylglycinamide (R04325, EC 2.1.2.2). Catalysed by phosphoribosylglycinamide formyltransferase 1: purN (FRZ59_00960).
5'-Phosphoribosyl-N-formylglycinamide <=> 2-(Formamido)-N1-(5'-phosphoribosyl)acetamidine. ATP + 5'-Phosphoribosyl-N-formylglycinamide + L-Glutamine + H2O <=> ADP + Orthophosphate + 2-(Formamido)-N1-(5'-phosphoribosyl)acetamidine + L-Glutamate (R04463, EC 6.3.5.3). Catalysed by phosphoribosylformylglycinamidine synthase subunit PurS: purS (FRZ59_16080); phosphoribosylformylglycinamidine synthase subunit PurQ / glutaminase: purQ; phosphoribosylformylglycinamidine synthase subunit PurL: purL (FRZ59_13920).
2-(Formamido)-N1-(5'-phosphoribosyl)acetamidine <=> Aminoimidazole ribotide. ATP + 2-(Formamido)-N1-(5'-phosphoribosyl)acetamidine <=> ADP + Orthophosphate + Aminoimidazole ribotide (R04208, EC 6.3.3.1). Catalysed by phosphoribosylformylglycinamidine cyclo-ligase: FRZ59_13955.
Aminoimidazole ribotide <=> 5-Carboxyamino-1-(5-phospho-D-ribosyl)imidazole. ATP + Aminoimidazole ribotide + HCO3- <=> ADP + Orthophosphate + 5-Carboxyamino-1-(5-phospho-D-ribosyl)imidazole (R07404, EC 6.3.4.18). Catalysed by 5-(carboxyamino)imidazole ribonucleotide synthase: FRZ59_15705.
5-Carboxyamino-1-(5-phospho-D-ribosyl)imidazole <=> 1-(5-Phospho-D-ribosyl)-5-amino-4-imidazolecarboxylate (R07405, EC 5.4.99.18). Catalysed by 5-(carboxyamino)imidazole ribonucleotide mutase: purE (FRZ59_15700).
1-(5-Phospho-D-ribosyl)-5-amino-4-imidazolecarboxylate <=> 1-(5'-Phosphoribosyl)-5-amino-4-(N-succinocarboxamide)-imidazole. ATP + 1-(5-Phospho-D-ribosyl)-5-amino-4-imidazolecarboxylate + L-Aspartate <=> ADP + Orthophosphate + 1-(5'-Phosphoribosyl)-5-amino-4-(N-succinocarboxamide)-imidazole (R04591, EC 6.3.2.6). Catalysed by phosphoribosylaminoimidazole-succinocarboxamide synthase: FRZ59_13980.
1-(5'-Phosphoribosyl)-5-amino-4-(N-succinocarboxamide)-imidazole <=> 1-(5'-Phosphoribosyl)-5-amino-4-imidazolecarboxamide. 1-(5'-Phosphoribosyl)-5-amino-4-(N-succinocarboxamide)-imidazole <=> Fumarate + 1-(5'-Phosphoribosyl)-5-amino-4-imidazolecarboxamide (R04559, EC 4.3.2.2). Catalysed by adenylosuccinate lyase: purB (FRZ59_15745).
1-(5'-Phosphoribosyl)-5-amino-4-imidazolecarboxamide <=> 1-(5'-Phosphoribosyl)-5-formamido-4-imidazolecarboxamide. 10-Formyltetrahydrofolate + 1-(5'-Phosphoribosyl)-5-amino-4-imidazolecarboxamide <=> Tetrahydrofolate + 1-(5'-Phosphoribosyl)-5-formamido-4-imidazolecarboxamide (R04560, EC 2.1.2.3). Catalysed by phosphoribosylaminoimidazolecarboxamide formyltransferase / IMP cyclohydrolase: purH.
2-Octaprenyl-6-methoxy-1,4-benzoquinone <=> 2-Octaprenyl-3-methyl-6-methoxy-1,4-benzoquinone. 2-Octaprenyl-6-methoxy-1,4-benzoquinone + S-Adenosyl-L-methionine <=> 2-Octaprenyl-3-methyl-6-methoxy-1,4-benzoquinone + S-Adenosyl-L-homocysteine (R04990). Catalysed by demethylmenaquinone methyltransferase / 2-methoxy-6-polyprenyl-1,4-benzoquinol methylase: ubiE.
2-Octaprenyl-3-methyl-5-hydroxy-6-methoxy-1,4-benzoquinone <=> Ubiquinone-8. 2-Octaprenyl-3-methyl-5-hydroxy-6-methoxy-1,4-benzoquinone + S-Adenosyl-L-methionine <=> Ubiquinone-8 + S-Adenosyl-L-homocysteine (R05614, EC 2.1.1.64). Catalysed by 2-polyprenyl-6-hydroxyphenyl methylase / 3-demethylubiquinone-9 3-methyltransferase: ubiG.
D-Fructose <=> D-Fructose 6-phosphate. ATP + D-Fructose <=> ADP + D-Fructose 6-phosphate (R00760, EC 2.7.1.4). Catalysed by fructokinase: FRZ59_03430, FRZ59_05590.
UDP-glucose <=> alpha,alpha'-Trehalose 6-phosphate. UDP-glucose + alpha-D-Glucose 6-phosphate <=> UDP + alpha,alpha'-Trehalose 6-phosphate (R02737, EC 2.4.1.15). Catalysed by trehalose 6-phosphate synthase/phosphatase: FRZ59_02645.
alpha,alpha'-Trehalose 6-phosphate <=> alpha,alpha-Trehalose. alpha,alpha'-Trehalose 6-phosphate + H2O <=> alpha,alpha-Trehalose + Orthophosphate (R02778, EC 3.1.3.12). Catalysed by trehalose 6-phosphate synthase/phosphatase: FRZ59_02645.
(S)-3-Methyl-2-oxopentanoic acid + Enzyme N6-(lipoyl)lysine <=> [Dihydrolipoyllysine-residue (2-methylpropanoyl)transferase] S-(2-methylbutanoyl)dihydrolipoyllysine + CO2 (R04225, EC 1.2.4.4). Catalysed by 2-oxoisovalerate dehydrogenase E1 component: FRZ59_01385.
Enzyme N6-(dihydrolipoyl)lysine + NAD+ <=> Enzyme N6-(lipoyl)lysine + NADH + H+ (R07618, EC 1.8.1.4). Catalysed by dihydrolipoyl dehydrogenase: lpdA.

[Other genes on the map]
plsX (FRZ59_07390): phosphate acyltransferase PlsX [K03621; EC 2.3.1.274]

The pathway described above: Biosynthesis of secondary metabolites - Anseongella ginsenosidimutans
KEGG pathway agd01110

[Modules complete in this genome]
Lysine biosynthesis, DAP aminotransferase pathway, aspartate => lysine (M00527)
Valine/isoleucine biosynthesis, pyruvate => valine / 2-oxobutanoate => isoleucine (M00019)
C10-C20 isoprenoid biosynthesis, bacteria (M00364)
Histidine biosynthesis, PRPP => histidine (M00026)
Threonine biosynthesis, aspartate => homoserine => threonine (M00018)
Heme biosynthesis, plants and bacteria, glutamate => heme (M00121)
Leucine biosynthesis, 2-oxoisovalerate => 2-oxoisocaproate (M00432)
dTDP-L-Rha biosynthesis, Glc-1P => dTDP-L-Rha (M00793)

[Related pathways]
Glycolysis / Gluconeogenesis; Citrate cycle (TCA cycle); Pentose phosphate pathway; Ascorbate and aldarate metabolism; Ubiquinone and other terpenoid-quinone biosynthesis; Arginine biosynthesis; Purine metabolism; Alanine, aspartate and glutamate metabolism; Glycine, serine and threonine metabolism; Monobactam biosynthesis; Cysteine and methionine metabolism; Valine, leucine and isoleucine degradation; Valine, leucine and isoleucine biosynthesis; Lysine biosynthesis; Penicillin and cephalosporin biosynthesis; Carbapenem biosynthesis; Histidine metabolism; Tryptophan metabolism; Phenylalanine, tyrosine and tryptophan biosynthesis; Novobiocin biosynthesis; Cyanoamino acid metabolism; Starch and sucrose metabolism; Streptomycin biosynthesis; Polyketide sugar unit biosynthesis; Acarbose and validamycin biosynthesis; Glycerophospholipid metabolism; alpha-Linolenic acid metabolism; Glyoxylate and dicarboxylate metabolism; Butanoate metabolism; Riboflavin metabolism; Pantothenate and CoA biosynthesis; Porphyrin metabolism; Terpenoid backbone biosynthesis
